One subsystem of GCA_030284685.1 (dienerlab/2026_strain_course), a genome-scale metabolic model of an organism or community that the file does not name: 69 reactions and 8 genes.

1. Butanoate:CoA ligase (AMP-forming), EC 6.2.1.2, 6.2.1.3
   ATP + CoA + Butyrate → PPi + H+ + AMP + Butyryl-CoA  (cytosol)

2. Palmitate:CoA ligase (AMP-forming), EC 6.2.1.2, 6.2.1.3
   ATP + CoA + Palmitate → PPi + H+ + AMP + Palmitoyl-CoA  (cytosol)

3. FACOAL140(ISO), EC 6.2.1.2, 6.2.1.3
   ATP + CoA + fa1 → PPi + AMP + fa1coa  (cytosol)

4. FACOAL150(anteiso), EC 6.2.1.2, 6.2.1.3
   ATP + CoA + fa4 → PPi + AMP + fa4coa  (cytosol)

5. FACOAL150(ISO), EC 6.2.1.2, 6.2.1.3
   ATP + CoA + fa3 → PPi + AMP + fa3coa  (cytosol)

6. FACOAL160(ISO), EC 6.2.1.2, 6.2.1.3
   ATP + CoA + fa6 → PPi + AMP + fa6coa  (cytosol)

7. FACOAL170(anteiso), EC 6.2.1.2, 6.2.1.3
   ATP + CoA + fa12 → PPi + AMP + fa12coa  (cytosol)

8. FACOAL170(ISO), EC 6.2.1.2, 6.2.1.3
   ATP + CoA + fa11 → PPi + AMP + fa11coa  (cytosol)

9. (3R)-3-Hydroxybutanoyl-[acyl-carrier-protein] hydro-lyase, EC 4.2.1.59
   (R)-3-Hydroxybutanoyl-[acyl-carrier protein] → H2O + But-2-enoyl-[acyl-carrier protein]  (cytosol)
   Genes: JASUZV010000016_1_18

10. 3-hydroxyacyl-[acyl-carrier-protein] dehydratase (n-C4:0), EC 4.2.1.59
   (R)-3-Hydroxyacyl-[acyl-carrier protein] ⇌ H2O + But-2-enoyl-[acyl-carrier protein]  (cytosol)
   Genes: JASUZV010000016_1_18

11. (3R)-3-Hydroxybutanoyl-[acyl-carrier-protein] hydro-lyase, EC 4.2.1.59
   D-3-Hydroxyhexanoyl-[acp] ⇌ H2O + (2E)-Hexenoyl-[acp]  (cytosol)
   Genes: JASUZV010000005_1_31 or JASUZV010000016_1_15 or JASUZV010000016_1_18

12. (3R)-3-Hydroxypalmitoyl-[acyl-carrier-protein] hydro-lyase, EC 4.2.1.59
   R-3-hydroxypalmitoyl-acyl-carrierprotein- ⇌ H2O + (2E)-Hexadecenoyl-[acp]  (cytosol)
   Genes: JASUZV010000005_1_31 or JASUZV010000016_1_15 or JASUZV010000016_1_18

13. (3R)-3-Hydroxybutanoyl-[acyl-carrier-protein] hydro-lyase, EC 4.2.1.59
   (R)-3-Hydroxydecanoyl-[acyl-carrier protein] ⇌ H2O + (2E)-Decenoyl-[acp]  (cytosol)
   Genes: JASUZV010000005_1_31 or JASUZV010000016_1_15 or JASUZV010000016_1_18

14. (3R)-3-Hydroxybutanoyl-[acyl-carrier-protein] hydro-lyase, EC 4.2.1.59
   (R)-3-Hydroxyoctanoyl-[acyl-carrier protein] → H2O + (2E)-Octenoyl-[acp]  (cytosol)
   Genes: JASUZV010000005_1_31 or JASUZV010000016_1_15 or JASUZV010000016_1_18

15. (3R)-3-Hydroxypalmitoyl-[acyl-carrier-protein] hydro-lyase, EC 4.2.1.59
   HMA ⇌ H2O + (2E)-Tetradecenoyl-[acp]  (cytosol)
   Genes: JASUZV010000005_1_31 or JASUZV010000016_1_15 or JASUZV010000016_1_18

16. Octanoyl-[acyl-carrier protein]:malonyl-[acyl-carrier-protein] C-acyltransferase (decarboxylating), EC 2.3.1.180
   H+ + Octanoyl-ACP + Malonyl-acyl-carrierprotein- → CO2 + 3-oxodecanoyl-acp + ACP  (cytosol)
   Genes: JASUZV010000005_1_31 or JASUZV010000016_1_11 or JASUZV010000016_1_15 or JASUZV010000016_1_16

17. Tetradecanoyl-[acyl-carrier protein]:malonyl-[acyl-carrier-protein] C-acyltransferase (decarboxylating), EC 2.3.1.180
   H+ + Myristoyl-ACP + Malonyl-acyl-carrierprotein- → CO2 + 3-oxohexadecanoyl-acp + ACP  (cytosol)
   Genes: JASUZV010000005_1_31 or JASUZV010000016_1_11 or JASUZV010000016_1_15 or JASUZV010000016_1_16

18. dodecanoyl-[acyl-carrier-protein]:malonyl-[acyl-carrier-protein] C-acyltransferase (decarboxylating), EC 2.3.1.180
   H+ + Dodecanoyl-ACP + Malonyl-acyl-carrierprotein- → CO2 + 3-oxotetradecanoyl-acp + ACP  (cytosol)
   Genes: JASUZV010000005_1_31 or JASUZV010000016_1_11 or JASUZV010000016_1_15 or JASUZV010000016_1_16

19. butyryl-[acyl-carrier protein]:malonyl-[acyl-carrier-protein] C-acyltransferase (decarboxylating), EC 2.3.1.180
   H+ + Butyryl-ACP + Malonyl-acyl-carrierprotein- → CO2 + 3-Oxohexanoyl-[acp] + ACP  (cytosol)
   Genes: JASUZV010000005_1_31 or JASUZV010000016_1_11 or JASUZV010000016_1_15 or JASUZV010000016_1_16

20. Acyl-[acyl-carrier-protein]:malonyl-[acyl-carrier-protein] C-acyltransferase (decarboxylating), EC 2.3.1.180
   H+ + Malonyl-acyl-carrierprotein- + Acetyl-ACP → CO2 + Acetoacetyl-ACP + ACP  (cytosol)
   Genes: JASUZV010000005_1_31 or JASUZV010000016_1_11 or JASUZV010000016_1_15 or JASUZV010000016_1_16

21. Decanoyl-[acyl-carrier protein]:malonyl-[acyl-carrier-protein] C-acyltransferase (decarboxylating), EC 2.3.1.180
   H+ + Decanoyl-ACP + Malonyl-acyl-carrierprotein- → CO2 + 3-oxododecanoyl-acp + ACP  (cytosol)
   Genes: JASUZV010000005_1_31 or JASUZV010000016_1_11 or JASUZV010000016_1_15 or JASUZV010000016_1_16

22. hexanoyl-[acyl-carrier protein]:malonyl-[acyl-carrier-protein] C-acyltransferase (decarboxylating), EC 2.3.1.180
   H+ + Hexanoyl-ACP + Malonyl-acyl-carrierprotein- → CO2 + 3-oxooctanoyl-acp + ACP  (cytosol)
   Genes: JASUZV010000005_1_31 or JASUZV010000016_1_11 or JASUZV010000016_1_15 or JASUZV010000016_1_16

23. Dodecanoyl-[acyl-carrier-protein] hydrolase, EC 3.1.2.21
   H2O + Dodecanoyl-ACP → H+ + ACP + ddca  (cytosol)
   Genes: JASUZV010000002_1_16 or JASUZV010000003_1_156 or JASUZV010000005_1_31 or JASUZV010000015_1_22

24. acyl-coenzyme A ligase, EC 6.2.1.2, 6.2.1.3
   ATP + CoA + ddca → PPi + H+ + AMP + Lauroyl-CoA  (cytosol)

25. (3R)-3-Hydroxypalmitoyl-[acyl-carrier protein] hydro-lyase, EC 4.2.1.59
   R-3-hydroxypalmitoyl-acyl-carrierprotein- ⇌ H2O + 2-Hexadecenoyl-[acyl-carrier protein]  (cytosol)
   Genes: JASUZV010000016_1_18

26. 3-hydroxyacyl-[acyl-carrier-protein] dehydratase (n-C12:1), EC 4.2.1.59
   (R)-3-hydroxy-cis-dodec-5-enoyl-[acyl-carrier protein] → H2O + trans-3-cis-5-dodecenoyl-[acyl-carrier protein]  (cytosol)
   Genes: JASUZV010000016_1_18

27. 3-hydroxyacyl-[acyl-carrier-protein] dehydratase (n-C14:1), EC 4.2.1.59
   (R)-3-hydroxy-cis-myristol-7-eoyl-[acyl-carrier protein] → H2O + trans-3-cis-7-myristoleoyl-[acyl-carrier protein]  (cytosol)
   Genes: JASUZV010000016_1_18

28. 3-hydroxyacyl-[acyl-carrier-protein] dehydratase (n-C16:1), EC 4.2.1.59
   (R)-3-hydroxy-cis-palm-9-eoyl-[acyl-carrier protein] → H2O + trans-3-cis-9-palmitoleoyl-[acyl-carrier protein]  (cytosol)
   Genes: JASUZV010000016_1_18

29. 3-hydroxyacyl-[acyl-carrier-protein] dehydratase (n-C18:0), EC 4.2.1.59
   R-3-Hydroxyoctadecanoyl-acyl-carrierprotein- → H2O + trans-octadec-2-enoyl-[acyl-carrier protein]  (cytosol)
   Genes: JASUZV010000016_1_18

30. 3-hydroxyacyl-[acyl-carrier-protein] dehydratase (n-C18:1), EC 4.2.1.59
   (R)-3-hydroxy-cis-vacc-11-enoyl-[acyl-carrier protein] → H2O + trans-3-cis-11-vacceoyl-[acyl-carrier protein]  (cytosol)
   Genes: JASUZV010000016_1_18

31. 3-oxoacyl-[acyl-carrier-protein] synthase (n-C12:1), EC 2.3.1.179, 2.3.1.41
   H+ + Malonyl-acyl-carrierprotein- + cis-dec-3-enoyl-[acyl-carrier protein] → CO2 + ACP + 3-oxo-cis-dodec-5-enoyl-[acyl-carrier protein]  (cytosol)
   Genes: JASUZV010000016_1_16

32. 3-oxoacyl-[acyl-carrier-protein] synthase (n-C14:1), EC 2.3.1.179, 2.3.1.41
   H+ + Malonyl-acyl-carrierprotein- + cis-dodec-5-enoyl-[acyl-carrier protein] → CO2 + ACP + 3-oxo-cis-myristol-7-eoyl-[acyl-carrier protein]  (cytosol)
   Genes: JASUZV010000016_1_16

33. 3-oxoacyl-[acyl-carrier-protein] synthase (n-C16:1), EC 2.3.1.179, 2.3.1.41
   H+ + Malonyl-acyl-carrierprotein- + Tetradecenoyl-ACP → CO2 + ACP + 3-oxo-cis-palm-9-eoyl-[acyl-carrier protein]  (cytosol)
   Genes: JASUZV010000016_1_16

34. 3-oxoacyl-[acyl-carrier-protein] synthase (n-C18:0), EC 2.3.1.179, 2.3.1.41
   H+ + Malonyl-acyl-carrierprotein- + Palmitoyl-ACP → CO2 + ACP + 3-Oxooctadecanoyl-[acyl-carrier protein]  (cytosol)
   Genes: JASUZV010000016_1_16

35. 3-oxoacyl-[acyl-carrier-protein] synthase (n-C18:1), EC 2.3.1.179, 2.3.1.41
   H+ + Malonyl-acyl-carrierprotein- + Hexadecenoyl-ACP → CO2 + ACP + 3-oxo-cis-vacc-11-enoyl-[acyl-carrier protein]  (cytosol)
   Genes: JASUZV010000016_1_16

36. fatty-acyl-ACP hydrolase, EC 3.1.2.14
   H2O + Decanoyl-ACP → H+ + ACP + Decanoate  (cytosol)

37. fatty-acid--CoA ligase (decanoate), peroxisomal, EC 6.2.1.2, 6.2.1.3
   ATP + CoA + Decanoate → PPi + H+ + AMP + Decanoyl-CoA  (cytosol)

38. fatty-acyl-ACP hydrolase, EC 3.1.2.14
   H2O + Myristoyl-ACP → H+ + ACP + Myristic acid  (cytosol)

39. acyl-coenzyme A ligase, EC 6.2.1.2, 6.2.1.3
   ATP + CoA + Myristic acid → PPi + H+ + AMP + Myristoyl-CoA  (cytosol)

40. fatty-acyl-ACP hydrolase, EC 3.1.2.14
   H2O + Octanoyl-ACP → H+ + ACP + octanoate  (cytosol)

41. octanoyl-CoA ligase, EC 6.2.1.2, 6.2.1.3
   ATP + CoA + octanoate → PPi + H+ + AMP + Octanoyl-CoA  (cytosol)

42. fatty-acid-CoA ligase (decanoate transport via vectoral Co-A coupling), EC 6.2.1.2, 6.2.1.3
   ATP [cytosol] + CoA [cytosol] + H+ [extracellular space] + Decanoate [extracellular space] → PPi [cytosol] + 2 H+ [cytosol] + AMP [cytosol] + Decanoyl-CoA [cytosol]

43. fatty-acid-CoA ligase (dodecanoate transport via vectoral Co-A coupling), EC 6.2.1.2, 6.2.1.3
   ATP [cytosol] + CoA [cytosol] + H+ [extracellular space] + ddca [extracellular space] → PPi [cytosol] + 2 H+ [cytosol] + AMP [cytosol] + Lauroyl-CoA [cytosol]

44. fatty-acid-CoA ligase (tetradecanoate transport via vectoral Co-A coupling), EC 6.2.1.2, 6.2.1.3
   ATP [cytosol] + CoA [cytosol] + H+ [extracellular space] + Myristic acid [extracellular space] → PPi [cytosol] + 2 H+ [cytosol] + AMP [cytosol] + Myristoyl-CoA [cytosol]

45. fatty-acid-CoA ligase (tetradecenoate transport via vectoral Co-A coupling), EC 6.2.1.2, 6.2.1.3
   ATP [cytosol] + CoA [cytosol] + H+ [extracellular space] + tetradecenoate [extracellular space] → PPi [cytosol] + H+ [cytosol] + AMP [cytosol] + Tetradecenoyl-CoA [cytosol]

46. fatty-acid-CoA ligase (hexadecanoate transport via vectoral Co-A coupling), EC 6.2.1.2, 6.2.1.3
   ATP [cytosol] + CoA [cytosol] + H+ [extracellular space] + Palmitate [extracellular space] → PPi [cytosol] + 2 H+ [cytosol] + AMP [cytosol] + Palmitoyl-CoA [cytosol]

47. fatty-acid-CoA ligase (hexadecenoate transport via vectoral Co-A coupling), EC 6.2.1.2, 6.2.1.3
   ATP [cytosol] + CoA [cytosol] + H+ [extracellular space] + hexadecenoate [extracellular space] → PPi [cytosol] + H+ [cytosol] + AMP [cytosol] + Hexadecenoyl-CoA [cytosol]

48. fatty-acid-CoA ligase (octadecanoate transport via vectoral Co-A coupling), EC 6.2.1.2, 6.2.1.3
   ATP [cytosol] + CoA [cytosol] + H+ [extracellular space] + ocdca [extracellular space] → PPi [cytosol] + 2 H+ [cytosol] + AMP [cytosol] + strcoa [cytosol]

49. fatty-acid-CoA ligase (octadecenoate transport via vectoral Co-A coupling), EC 6.2.1.2, 6.2.1.3
   ATP [cytosol] + CoA [cytosol] + H+ [extracellular space] + octadecenoate [extracellular space] → PPi [cytosol] + H+ [cytosol] + AMP [cytosol] + Octadecenoyl-CoA [cytosol]

50. fatty-acid-CoA ligase (hexanoate transport via vectoral Co-A coupling), EC 6.2.1.2, 6.2.1.3
   ATP [cytosol] + CoA [cytosol] + H+ [extracellular space] + Hexanoate [extracellular space] → PPi [cytosol] + 2 H+ [cytosol] + AMP [cytosol] + Hexanoyl-CoA [cytosol]

51. fatty-acid-CoA ligase (octanoate transport via vectoral Co-A coupling), EC 6.2.1.2, 6.2.1.3
   ATP [cytosol] + CoA [cytosol] + H+ [extracellular space] + octanoate [extracellular space] → PPi [cytosol] + 2 H+ [cytosol] + AMP [cytosol] + Octanoyl-CoA [cytosol]

52. fatty-acid--CoA ligase (octadecynoate), EC 6.2.1.2, 6.2.1.3
   ATP + CoA + octadecynoate → PPi + AMP + Octadecynoyl-CoA  (cytosol)

53. fatty-acyl-ACP hydrolase, EC 3.1.2.14
   H2O + Octadecanoyl-ACP → H+ + ACP + ocdca  (cytosol)

54. acyl-coenzyme A ligase, EC 6.2.1.2, 6.2.1.3
   ATP + CoA + ocdca → PPi + H+ + AMP + strcoa  (cytosol)

55. fatty-acid--CoA ligase (Iso-C16:1), EC 6.2.1.2, 6.2.1.3
   ATP + CoA + Fatty acid (Iso-C16:1) ⇌ PPi + H+ + AMP + Iso-C16:1 CoA  (cytosol)

56. fatty-acid--CoA ligase (anteiso-C17:1), EC 6.2.1.2, 6.2.1.3
   ATP + CoA + Fatty acid (Anteiso-C17:1) ⇌ PPi + H+ + AMP + Anteiso-C17:1 CoA  (cytosol)

57. fatty-acid--CoA ligase (Iso-C17:1), EC 6.2.1.2, 6.2.1.3
   ATP + CoA + Fatty acid (Iso-C17:1) ⇌ PPi + H+ + AMP + Iso-C17:1 CoA  (cytosol)

58. fatty-acid--CoA ligase (Iso-C14:0), EC 6.2.1.2, 6.2.1.3
   ATP + CoA + fa1 → PPi + AMP + Iso-C14:0 CoA  (cytosol)

59. fatty-acid--CoA ligase (anteiso-C15:0), EC 6.2.1.2, 6.2.1.3
   ATP + CoA + fa4 → PPi + AMP + Anteiso-C15:0 CoA  (cytosol)

60. fatty-acid--CoA ligase (Iso-C15:0), EC 6.2.1.2, 6.2.1.3
   ATP + CoA + fa3 → PPi + AMP + Iso-C15:0 CoA  (cytosol)

61. fatty-acid--CoA ligase (Iso-C16:0), EC 6.2.1.2, 6.2.1.3
   ATP + CoA + fa6 → PPi + AMP + Iso-C16:0 CoA  (cytosol)

62. fatty-acid--CoA ligase (Iso-C17:0), EC 6.2.1.2, 6.2.1.3
   ATP + CoA + fa11 → PPi + AMP + Iso-C17:0 CoA  (cytosol)

63. acyl coa transferase (c18:1(c9)), EC 6.2.1.2, 6.2.1.3
   ATP + CoA + Oleate → PPi + H+ + AMP + cis-octadec-9-enoyl-coa  (cytosol)

64. b-ketoacyl synthetase (Iso-C14:0), EC 2.3.1.179, 2.3.1.41
   12 H+ + 8 NADPH + 4 Malonyl-acyl-carrierprotein- + Iso-C6:0 ACP → 4 H2O + 4 CO2 + 8 NADP + 4 ACP + Iso-C14:0 ACP  (cytosol)
   Genes: JASUZV010000016_1_16

65. b-ketoacyl synthetase (Iso-C15:0), EC 2.3.1.179, 2.3.1.41
   12 H+ + 8 NADPH + 4 Malonyl-acyl-carrierprotein- + Iso-C7:0 ACP → 4 H2O + 4 CO2 + 8 NADP + 4 ACP + iso-C15:0 ACP  (cytosol)
   Genes: JASUZV010000016_1_16

66. b-ketoacyl synthetase (C15:0), EC 2.3.1.179, 2.3.1.41
   15 H+ + 10 NADPH + 5 Malonyl-acyl-carrierprotein- + Fatty Acid (n-C5:0 ACP) → 5 H2O + 5 CO2 + 10 NADP + 5 ACP + pentadecanoyl-ACP (n-C15:0ACP)  (cytosol)
   Genes: JASUZV010000016_1_16

67. b-ketoacyl synthetase (Iso-C16:0), EC 2.3.1.179, 2.3.1.41
   15 H+ + 10 NADPH + 5 Malonyl-acyl-carrierprotein- + Iso-C6:0 ACP → 5 H2O + 5 CO2 + 10 NADP + 5 ACP + Iso-C16:0 ACP  (cytosol)
   Genes: JASUZV010000016_1_16

68. b-ketoacyl synthetase (C17:0), EC 2.3.1.179, 2.3.1.41
   18 H+ + 12 NADPH + 6 Malonyl-acyl-carrierprotein- + Fatty Acid (n-C5:0 ACP) → 6 H2O + 6 CO2 + 12 NADP + 6 ACP + heptadecanoyl-ACP (n-C17:0ACP)  (cytosol)
   Genes: JASUZV010000016_1_16

69. RXN-9548, EC 3.1.2.14
   H2O + Stearoyl-[acyl-carrier protein] → H+ + ACP + ocdca  (cytosol)

Subsystem: stearate biosynthesis IV